Reactions with no subsystem in Lactiplantibacillus plantarum (part 1 of 2)
Subsystem of Lactobacillus plantarum strain Nizo2726 (Tjmoutinho/Lactobacillus), a genome-scale metabolic model of Lactiplantibacillus plantarum. It holds 286 reactions and 247 genes.

1. N-Acyl-L-aspartate amidohydrolase (rxn00390_c), EC 3.5.1.15
   H2O + N-Acyl-L-aspartate <=> L-Aspartate + Carboxylic acid  (cytosol)
   Genes: 1590_._206_._peg_._1376

2. aminopeptidase (rxn12637_c), EC 3.4.13.18
   H2O + gly-asp-L <=> Glycine + L-Aspartate  (cytosol)
   Genes: 1590_._206_._peg_._979 or 1590_._206_._peg_._228

3. Gly-Phe aminopeptidase (rxn12846_c), EC 3.4.11.2
   H2O + Gly-Phe <=> Glycine + L-Phenylalanine  (cytosol)
   Genes: 1590_._206_._peg_._979 or 1590_._206_._peg_._228

4. aminopeptidase (rxn12641_c), EC 3.4.13.18
   H2O + L-alanylglycine <=> Glycine + L-Alanine  (cytosol)
   Genes: 1590_._206_._peg_._979 or 1590_._206_._peg_._228

5. Gly-Try aminopeptidase (rxn12847_c), EC 3.4.11.2
   H2O + Gly-Tyr <=> Glycine + L-Tyrosine  (cytosol)
   Genes: 1590_._206_._peg_._979 or 1590_._206_._peg_._228

6. aminopeptidase (rxn12646_c), EC 3.4.13.18
   H2O + Gly-Gln <=> Glycine + L-Glutamine  (cytosol)
   Genes: 1590_._206_._peg_._979 or 1590_._206_._peg_._228

7. Gly-Cys aminopeptidase (rxn12844_c), EC 3.4.11.2
   H2O + Gly-Cys <=> Glycine + L-Cysteine  (cytosol)
   Genes: 1590_._206_._peg_._979 or 1590_._206_._peg_._228

8. methionyl aminopeptidase (rxn12634_c)
   H2O + gly-glu-L <=> L-Glutamate + Glycine  (cytosol)
   Genes: 1590_._206_._peg_._979 or 1590_._206_._peg_._228

9. 10-Formyltetrahydrofolate:L-glutamate ligase (ADP-forming) (rxn01210_c), EC 6.3.2.12, 6.3.2.17
   ATP + L-Glutamate + 10-Formyltetrahydrofolate => ADP + Phosphate + H+ + 10-Formyl-THF-L-glutamate  (cytosol)
   Genes: (1590_._206_._peg_._1552 or 1590_._206_._peg_._643) and (1590_._206_._peg_._1552 or 1590_._206_._peg_._643)

10. methionyl aminopeptidase (rxn12640_c)
   H2O + ala-L-glu-L <=> L-Glutamate + L-Alanine  (cytosol)
   Genes: 1590_._206_._peg_._979 or 1590_._206_._peg_._228

11. 4-Hydroxy-L-glutamate:2-oxoglutarate aminotransferase (rxn02339_c), EC 2.6.1.23
   2-Oxoglutarate + 4-Hydroxy-L-glutamate <=> L-Glutamate + 4-Hydroxy-2-oxoglutarate  (cytosol)
   Genes: 1590_._206_._peg_._1320 or 1590_._206_._peg_._1321 or 1590_._206_._peg_._1676 or 1590_._206_._peg_._2046 or 1590_._206_._peg_._356 or 1590_._206_._peg_._61 or 1590_._206_._peg_._63

12. ATP:L-glutamate 1-phosphotransferase (rxn00181_c), EC 2.7.2.13
   ATP + L-Glutamate + H+ <=> ADP + L-Glutamyl 1-phosphate  (cytosol)
   Genes: 1590_._206_._peg_._544

13. GramPositiveBiomass auto biomass (bio1)
   41.2914 ATP + 0.00793966 NAD + 0.00793966 NADP + 0.00793966 CoA + 0.00793966 FAD + 0.00793966 Pyridoxal phosphate + 0.00793966 S-Adenosyl-L-methionine + 0.261005 L-Glutamate + 0.00793966 Heme + 0.00793966 Mn2+ + 0.409331 Glycine + 0.00793966 Zn2+ + 0.267561 L-Alanine + 0.0424026 GTP + 0.323695 L-Lysine + 0.148326 L-Aspartate + 0.00793966 GSH + 0.00793966 Sulfate + 0.193398 L-Arginine + 0.0261242 CTP + 0.261005 L-Glutamine + 0.216753 L-Serine + 0.00793966 TPP + 0.00793966 Cu2+ + 0.113498 L-Methionine + 0.0282247 UTP + 0.00793966 Ca2+ + 0.0544956 L-Tryptophan + 0.176189 L-Phenylalanine + 41.257 H+ + 0.11104 L-Tyrosine + 0.056954 L-Cysteine + 0.00793966 Tetrahydrofolate + 0.00793966 Cl- + 0.34746 L-Leucine + 0.0148887 dATP + 0.00793966 Putrescine + 0.0819482 L-Histidine + 0.161028 L-Proline + 0.148326 L-Asparagine + 0.00793966 Co2+ + 0.307716 L-Valine + 0.186842 L-Threonine + 0.00793966 Calomide + 0.00793966 10-Formyltetrahydrofolate + 0.00793966 K+ + 0.00793966 Riboflavin + 0.0119862 dGTP + 0.00793966 Mg + 0.00793966 Spermidine + 0.270429 L-Isoleucine + 0.00793966 5-Methyltetrahydrofolate + 0.0119862 dCTP + 0.0148887 TTP + 0.00793966 Siroheme + 0.00180606 Bactoprenyl diphosphate + 0.00793966 Fe2+ + 0.00793966 fe3 + 0.00180606 tcam + 0.00793966 ACP + 0.00793966 2-Demethylmenaquinone 8 + 0.00793966 Menaquinone 8 + 0.00858713 phosphatidylethanolamine dioctadecanoyl + 0.00858713 Phosphatidylglycerol dioctadecanoyl + 0.00793966 Ubiquinone-8 + 0.00180606 Peptidoglycan polymer (n subunits) + 0.00180606 glycerol teichoic acid (n=45), linked, unsubstituted + 0.00180606 glycerol teichoic acid (n=45), linked, D-ala substituted + 0.00180606 glycerol teichoic acid (n=45), linked, glucose substituted + 0.00858713 Diisoheptadecanoylphosphatidylethanolamine + 0.00858713 Dianteisoheptadecanoylphosphatidylethanolamine + 0.00858713 Diisoheptadecanoylphosphatidylglycerol + 0.00858713 Dianteisoheptadecanoylphosphatidylglycerol + 0.00180606 Stearoyllipoteichoic acid (n=24), linked, unsubstituted + 0.00180606 Isoheptadecanoyllipoteichoic acid (n=24), linked, unsubstituted + 0.00180606 Anteisoheptadecanoyllipoteichoic acid (n=24), linked, unsubstituted + 0.00180606 Stearoyllipoteichoic acid (n=24), linked, glucose substituted + 0.00180606 Isoheptadecanoyllipoteichoic acid (n=24), linked, glucose substituted + 0.00180606 Anteisoheptadecanoyllipoteichoic acid (n=24), linked, glucose substituted + 0.00180606 Stearoyllipoteichoic acid (n=24), linked, N-acetyl-D-glucosamine + 0.00180606 Isoheptadecanoyllipoteichoic acid (n=24), linked, N-acetyl-D-glucosamine + 0.00180606 Anteisoheptadecanoyllipoteichoic acid (n=24), linked, N-acetyl-D-glucosamine + 0.00180606 Stearoyllipoteichoic acid (n=24), linked, D-alanine substituted + 0.00180606 Isoheptadecanoyllipoteichoic acid (n=24), linked, D-alanine substituted + 0.00180606 Anteisoheptadecanoyllipoteichoic acid (n=24), linked, D-alanine substituted + 0.00858713 Stearoylcardiolipin (B. subtilis) + 0.00858713 Isoheptadecanoylcardiolipin (B. subtilis) + 0.00858713 Anteisoheptadecanoylcardiolipin (B. subtilis) + Protein biosynthesis + DNA replication + RNA transcription => 45.354 H2O + 41.257 ADP + 41.2491 Phosphate + 0.184896 PPi + 0.00793966 Dimethylbenzimidazole + 0.00793966 Cobinamide + Biomass + 0.00793966 apo-ACP + 0.00722423 Peptidoglycan polymer (n-1 subunits)  (cytosol)

14. Teichoic acid (glucose substituted) export (rxn10195_c), EC 3.6.3.40
   Prenol-45n teichoic acid-glucose substituted + Peptidoglycan polymer (n-1 subunits) <=> H+ + Undecaprenylphosphate + glycerol teichoic acid (n=45), linked, glucose substituted  (cytosol)
   Genes: 1590_._206_._peg_._1059 and 1590_._206_._peg_._1060

15. Teichoic acid (unsubstituted) export (rxn10194_c), EC 3.6.3.40
   Prenol-45n teichoic acid + Peptidoglycan polymer (n-1 subunits) <=> H+ + Undecaprenylphosphate + glycerol teichoic acid (n=45), linked, unsubstituted  (cytosol)
   Genes: 1590_._206_._peg_._1059 and 1590_._206_._peg_._1060

16. Teichoic acid (D-alanine substituted) export (rxn10196_c), EC 3.6.3.40
   Prenol-45n teichoic acid-alanine substituted + Peptidoglycan polymer (n-1 subunits) <=> H+ + Undecaprenylphosphate + glycerol teichoic acid (n=45), linked, D-ala substituted  (cytosol)
   Genes: 1590_._206_._peg_._1059 and 1590_._206_._peg_._1060

17. Peptidoglycan subunit synthesis (rxn10199_c)
   Undecaprenyl-diphospho-N-acetylmuramoyl--N-acetylglucosamine-L-ala-D-glu-meso-2-6-diaminopimeloyl-D-ala-D-ala + Peptidoglycan polymer (n-1 subunits) <=> Bactoprenyl diphosphate + Peptidoglycan polymer (n subunits)  (cytosol)
   Genes: 1590_._206_._peg_._368 or 1590_._206_._peg_._66

18. methionyl aminopeptidase (rxn12644_c)
   H2O + ala-L-Thr-L <=> L-Alanine + L-Threonine  (cytosol)
   Genes: 1590_._206_._peg_._979 or 1590_._206_._peg_._228

19. aminopeptidase (rxn12639_c), EC 3.4.13.18
   H2O + Ala-Gln <=> L-Alanine + L-Glutamine  (cytosol)
   Genes: 1590_._206_._peg_._979 or 1590_._206_._peg_._228

20. aminopeptidase (rxn12633_c), EC 3.4.13.18
   H2O + ala-L-asp-L <=> L-Alanine + L-Aspartate  (cytosol)
   Genes: 1590_._206_._peg_._979 or 1590_._206_._peg_._228

21. aminopeptidase (rxn12642_c), EC 3.4.13.18
   H2O + Ala-His <=> L-Alanine + L-Histidine  (cytosol)
   Genes: 1590_._206_._peg_._979 or 1590_._206_._peg_._228

22. methionyl aminopeptidase (rxn12636_c)
   H2O + H+ + met-L-ala-L <=> L-Alanine + L-Methionine  (cytosol)
   Genes: 1590_._206_._peg_._979 or 1590_._206_._peg_._228

23. aminopeptidase (rxn12635_c), EC 3.4.13.18
   H2O + Gly-Met <=> Glycine + L-Methionine  (cytosol)
   Genes: 1590_._206_._peg_._979 or 1590_._206_._peg_._228

24. Gly-Leu aminopeptidase (rxn12845_c), EC 3.4.11.2
   H2O + Gly-Leu <=> Glycine + L-Leucine  (cytosol)
   Genes: 1590_._206_._peg_._979 or 1590_._206_._peg_._228

25. Glycodeoxycholate amidohydrolase (rxn03094_c), EC 3.5.1.24
   H2O + Glycodeoxycholate <=> Glycine + Deoxycholate  (cytosol)
   Genes: 1590_._206_._peg_._2649

26. methionyl aminopeptidase (rxn12645_c)
   H2O + gly-asn-L <=> Glycine + L-Asparagine  (cytosol)
   Genes: 1590_._206_._peg_._979 or 1590_._206_._peg_._228

27. Taurodeoxycholate amidohydrolase (rxn03095_c), EC 3.5.1.24
   H2O + Taurodeoxycholate <=> Taurine + Deoxycholate  (cytosol)
   Genes: 1590_._206_._peg_._2649

28. L-Histidinol:NAD+ oxidoreductase (rxn00859_c), EC 1.1.1.23
   H2O + 2 NAD + L-Histidinol <=> 2 NADH + 3 H+ + L-Histidine  (cytosol)
   Genes: 1590_._206_._peg_._1420

29. thiazole phosphate synthesis (rxn09310_c)
   ATP + L-Tyrosine + L-Cysteine + 1-deoxy-D-xylulose5-phosphate => H2O + CO2 + PPi + AMP + L-Alanine + 2 H+ + 4-Methyl-5--2-phosphoethyl-thiazole + 4-Hydroxy-benzylalcohol  (cytosol)
   Genes: 1590_._206_._peg_._2805

30. O-Succinyl-L-homoserine succinate-lyase (adding cysteine) (rxn01816_c), EC 2.5.1.48
   Succinate + H+ + Cystathionine <=> L-Cysteine + O-Succinyl-L-homoserine  (cytosol)
   Genes: 1590_._206_._peg_._1360

31. O-Acylcarnitine acylhydrolase (rxn06062_c), EC 3.1.1.28
   H2O + O-Acylcarnitine <=> Carboxylic acid + H+ + Carnitine  (cytosol)
   Genes: 1590_._206_._peg_._2836

32. rxn07056 (rxn07056_c), EC 3.5.1.1, 3.5.1.12, 3.5.1.19
   H2O + Amide <=> NH3 + Carboxylic acid  (cytosol)
   Genes: 1590_._206_._peg_._1411 or 1590_._206_._peg_._2089 or 1590_._206_._peg_._2227 or 1590_._206_._peg_._821

33. palmitoyl-lipoteichoic acid synthesis (n=24), linked, glucose substituted (rxn10298_c), EC 2.4.1.52
   24 UDP-glucose + Palmitoyllipoteichoic acid (n=24), linked, unsubstituted <=> 24 UDP + Palmitoyllipoteichoic acid (n=24), linked, glucose substituted  (cytosol)
   Genes: 1590_._206_._peg_._612 or 1590_._206_._peg_._613 or 1590_._206_._peg_._614 or 1590_._206_._peg_._615 or 1590_._206_._peg_._621

34. [Acyl-carrier-protein] acetyltransferase (rxn05457_c)
   CoA + Myristoyl-ACP <=> Myristoyl-CoA + ACP  (cytosol)
   Genes: 1590_._206_._peg_._297

35. stearyl-ACP:[acyl-carrier-protein] transferase (rxn05459_c), EC 2.3.1.3
   CoA + H+ + Octodecanoyl-ACP <=> strcoa + ACP  (cytosol)
   Genes: 1590_._206_._peg_._297

36. 13-methyl-tetra-decanoyl-ACP:[acyl-carrier-protein] transferase (rxn05453_c), EC 2.3.1.0
   CoA + 2 H+ + 13-methyl-tetra-decanoyl-ACP <=> fa3coa + ACP  (cytosol)
   Genes: 1590_._206_._peg_._297

37. 2-methylbutanoyl-CoA:[acyl-carrier-protein] transferase (rxn05358_c), EC 2.3.1.0
   2-Methylbutyryl-CoA + ACP <=> CoA + H+ + 2-methylbutyryl-ACP  (cytosol)
   Genes: 1590_._206_._peg_._297

38. 4-methyl-3-oxo-hexanoyl-ACP:malonyl-[acyl-carrier-protein] C-acyltransferase (decarboxylating) (rxn05359_c), EC 2.3.1.0
   Malonyl-acyl-carrierprotein- + 2-methylbutyryl-ACP => CO2 + ACP + 4-methyl-3-oxo-hexanoyl-ACP  (cytosol)
   Genes: (1590_._206_._peg_._2919 or 1590_._206_._peg_._295) and 1590_._206_._peg_._299

39. 2-methylpropionyl-CoA:[acyl-carrier-protein] transferase (rxn05408_c), EC 2.3.1.0
   Isobutyryl-CoA + ACP <=> CoA + H+ + isobutyryl-ACP  (cytosol)
   Genes: 1590_._206_._peg_._297

40. 2-methylpropionyl-ACP:malonyl-[acyl-carrier-protein] C-acyltransferase (decarboxylating) (rxn05409_c), EC 2.3.1.0
   Malonyl-acyl-carrierprotein- + isobutyryl-ACP => CO2 + ACP + 4-methyl-3-oxo-pentanoyl-ACP  (cytosol)
   Genes: (1590_._206_._peg_._2919 or 1590_._206_._peg_._295) and 1590_._206_._peg_._299

41. 14-methyl-hexa-decanoyl-ACP:[acyl-carrier-protein] transferase (rxn05452_c), EC 2.3.1.0
   CoA + 2 H+ + 14-methyl-hexa-decanoyl-ACP <=> fa12coa + ACP  (cytosol)
   Genes: 1590_._206_._peg_._297

42. anteisoheptadecanoyl-1-acylglycerol-3-phosphate O-acyltransferase (rxn10215_c), EC 2.3.1.51
   fa12coa + 1-anteisoheptadecanoyl-sn-glycerol 3-phosphate => CoA + H+ + 1,2-dianteisoheptadecanoyl-sn-glycerol 3-phosphate  (cytosol)

43. anteisoheptadecanoyl-phosphatidate cytidylyltransferase (rxn10221_c), EC 2.7.7.41
   CTP + 1,2-dianteisoheptadecanoyl-sn-glycerol 3-phosphate <=> PPi + H+ + CDP-1,2-dianteisoheptadecanoylglycerol  (cytosol)
   Genes: 1590_._206_._peg_._2691

44. anteisoheptadecanoyl-CDPdiacylglycerol:sn-glycerol-3-phosphate 3-phosphatidyltransferase (rxn10260_c), EC 2.7.8.5
   Glycerol-3-phosphate + CDP-1,2-dianteisoheptadecanoylglycerol <=> CMP + Dianteisoheptadecanoylphosphatidylglycerophosphate  (cytosol)
   Genes: 1590_._206_._peg_._1567

45. anteisoheptadecanoyl-Phosphatidylglycerophosphate phosphohydrolase (rxn10266_c), EC 3.1.3.27
   H2O + Dianteisoheptadecanoylphosphatidylglycerophosphate => Phosphate + H+ + Dianteisoheptadecanoylphosphatidylglycerol  (cytosol)

46. anteisoheptadecanoyl-cardiolipin synthase (rxn10338_c)
   2 Dianteisoheptadecanoylphosphatidylglycerol => Glycerol + Anteisoheptadecanoylcardiolipin (B. subtilis)  (cytosol)

47. Glycerophosphodiester phosphodiesterase (Glycerophosphoglycerol) (rxn08669_c), EC 3.1.4.46
   H2O + Glycerophosphoglycerol <=> H+ + Glycerol-3-phosphate + Glycerol  (cytosol)
   Genes: 1590_._206_._peg_._1402 or 1590_._206_._peg_._213 or 1590_._206_._peg_._6

48. isopentadecanoyl-CDPdiacylglycerol:sn-glycerol-3-phosphate 3-phosphatidyltransferase (rxn10262_c), EC 2.7.8.5
   Glycerol-3-phosphate + CDP-1,2-diisopentadecanoylglycerol <=> CMP + Diisopentadecanoylphosphatidylglycerophosphate  (cytosol)
   Genes: 1590_._206_._peg_._1567

49. anteisopentadecanoyl-CDPdiacylglycerol:sn-glycerol-3-phosphate 3-phosphatidyltransferase (rxn10263_c), EC 2.7.8.5
   Glycerol-3-phosphate + CDP-1,2-dianteisopentadecanoylglycerol <=> CMP + Dianteisopentadecanoylphosphatidylglycerophosphate  (cytosol)
   Genes: 1590_._206_._peg_._1567

50. Phosphatidylglycerol synthase (n-C16:0) (rxn09111_c), EC 2.7.8.5
   Glycerol-3-phosphate + CDP-1,2-dihexadecanoylglycerol <=> CMP + Phosphatidylglycerophosphate dihexadecanoyl  (cytosol)
   Genes: 1590_._206_._peg_._1567

51. Phosphatidylglycerol synthase (n-C18:1) (rxn09114_c), EC 2.7.8.5
   Glycerol-3-phosphate + CDP-1,2-dioctadec-11-enoylglycerol <=> CMP + Phosphatidylglycerophosphate dioctadec-11-enoyl  (cytosol)
   Genes: 1590_._206_._peg_._1567

52. isohexadecanoyl-CDPdiacylglycerol:sn-glycerol-3-phosphate 3-phosphatidyltransferase (rxn10264_c), EC 2.7.8.5
   Glycerol-3-phosphate + CDP-1,2-diisohexadecanoylglycerol <=> CMP + Diisohexadecanoylphosphatidylglycerophosphate  (cytosol)
   Genes: 1590_._206_._peg_._1567

53. Phosphatidylglycerol synthase (n-C18:0) (rxn09113_c), EC 2.7.8.5
   Glycerol-3-phosphate + CDP-1,2-dioctadecanoylglycerol <=> CMP + Phosphatidylglycerophosphate dioctadecanoyl  (cytosol)
   Genes: 1590_._206_._peg_._1567

54. Phosphatidylglycerol synthase (n-C14:1) (rxn09110_c), EC 2.7.8.5
   Glycerol-3-phosphate + CDP-1,2-ditetradec-7-enoylglycerol <=> CMP + Phosphatidylglycerophosphate ditetradec-7-enoyl  (cytosol)
   Genes: 1590_._206_._peg_._1567

55. Phosphatidylglycerol synthase (n-C14:0) (rxn09109_c), EC 2.7.8.5
   Glycerol-3-phosphate + CDP-1,2-ditetradecanoylglycerol <=> CMP + Phosphatidylglycerophosphate ditetradecanoyl  (cytosol)
   Genes: 1590_._206_._peg_._1567

56. isoheptadecanoyl-CDPdiacylglycerol:sn-glycerol-3-phosphate 3-phosphatidyltransferase (rxn10259_c), EC 2.7.8.5
   Glycerol-3-phosphate + CDP-1,2-diisoheptadecanoylglycerol <=> CMP + Diisoheptadecanoylphosphatidylglycerophosphate  (cytosol)
   Genes: 1590_._206_._peg_._1567

57. isoheptadecanoyl-Phosphatidylglycerophosphate phosphohydrolase (rxn10265_c), EC 3.1.3.27
   H2O + Diisoheptadecanoylphosphatidylglycerophosphate => Phosphate + H+ + Diisoheptadecanoylphosphatidylglycerol  (cytosol)

58. isoheptadecanoyl-cardiolipin synthase (rxn10337_c)
   2 Diisoheptadecanoylphosphatidylglycerol => Glycerol + Isoheptadecanoylcardiolipin (B. subtilis)  (cytosol)

59. isotetradecanoyl-CDPdiacylglycerol:sn-glycerol-3-phosphate 3-phosphatidyltransferase (rxn10261_c), EC 2.7.8.5
   Glycerol-3-phosphate + CDP-1,2-diisotetradecanoylglycerol <=> CMP + Diisotetradecanoylphosphatidylglycerophosphate  (cytosol)
   Genes: 1590_._206_._peg_._1567

60. Phosphatidylglycerol synthase (n-C12:0) (rxn09108_c), EC 2.7.8.5
   Glycerol-3-phosphate + CDP-1,2-didodecanoylglycerol <=> CMP + Phosphatidylglycerophosphate didodecanoyl  (cytosol)
   Genes: 1590_._206_._peg_._1567

61. Phosphatidylglycerol synthase (n-C16:1) (rxn09112_c), EC 2.7.8.5
   Glycerol-3-phosphate + CDP-1,2-dihexadec-9-enoylglycerol <=> CMP + Phosphatidylglycerophosphate dihexadec-9-enoyl  (cytosol)
   Genes: 1590_._206_._peg_._1567

62. anteisoheptadecanoyl-glycerol-3-phosphate O-acyltransferase (rxn10206_c), EC 2.3.1.15
   Glycerol-3-phosphate + fa12coa => CoA + 1-anteisoheptadecanoyl-sn-glycerol 3-phosphate  (cytosol)

63. Lysophospholipase L2 (2-acylglycerophosphotidate, n-C18:0) (rxn08822_c), EC 3.1.1.5
   2 H+ + Glycerol-3-phosphate + ocdca => H2O + 2-octadecanoyl-sn-glycerol 3-phosphate  (cytosol)

64. Phospholipase A1 (phosphatidate, n-C18:0) (periplasm) (rxn09128_c), EC 3.1.1.32
   H+ + ocdca + 2-octadecanoyl-sn-glycerol 3-phosphate => H2O + 1,2-dioctadecanoyl-sn-glycerol 3-phosphate  (cytosol)

65. CDP-diacylglycerol synthetase (n-C18:0) (rxn08311_c), EC 2.7.7.41
   CTP + 1,2-dioctadecanoyl-sn-glycerol 3-phosphate <=> PPi + H+ + CDP-1,2-dioctadecanoylglycerol  (cytosol)
   Genes: 1590_._206_._peg_._2691

66. Phosphatidate phosphatase (n-C18:0) (rxn09067_c), EC 3.1.3.4
   H2O + 1,2-dioctadecanoyl-sn-glycerol 3-phosphate => Phosphate + H+ + 1,2-Diacyl-sn-glycerol dioctadecanoyl  (cytosol)

67. stearoyl-UDP-glucosyltransferase (monoglucosyl) (rxn10282_c)
   UDP-glucose + 1,2-Diacyl-sn-glycerol dioctadecanoyl => UDP + Monoglucosyl-1,2 distearoylglycerol  (cytosol)

68. stearoyl-UDP-glucosyltransferase (diglucosyl) (rxn10273_c)
   UDP-glucose + Monoglucosyl-1,2 distearoylglycerol => UDP + Diglucosyl-1,2 distearoylglycerol  (cytosol)

69. stearoyl-lipoteichoic acid synthesis (n=24), linked, unsubstituted (rxn10291_c), EC 2.7.8.12
   24 CDPglycerol + Diglucosyl-1,2 distearoylglycerol => 24 CMP + 24 H+ + Stearoyllipoteichoic acid (n=24), linked, unsubstituted  (cytosol)

70. stearoyl-lipoteichoic acid synthesis (n=24), linked, glucose substituted (rxn10300_c), EC 2.4.1.52
   24 UDP-glucose + Stearoyllipoteichoic acid (n=24), linked, unsubstituted <=> 24 UDP + Stearoyllipoteichoic acid (n=24), linked, glucose substituted  (cytosol)
   Genes: 1590_._206_._peg_._612 or 1590_._206_._peg_._613 or 1590_._206_._peg_._614 or 1590_._206_._peg_._615 or 1590_._206_._peg_._621

71. stearoyl-lipoteichoic acid synthesis (n=24), unlinked, D-alanine substituted (rxn10318_c)
   24 ATP + 24 D-Alanine + Stearoyllipoteichoic acid (n=24), linked, unsubstituted => 24 PPi + 24 AMP + 48 H+ + Stearoyllipoteichoic acid (n=24), linked, D-alanine substituted  (cytosol)
   Genes: 1590_._206_._peg_._2661

72. stearoyl-lipoteichoic acid synthesis (n=24), linked, N-acetylglucosamine substituted (rxn10309_c), EC 2.7.8.-
   24 UDP-N-acetylglucosamine + Stearoyllipoteichoic acid (n=24), linked, unsubstituted => 24 UDP + Stearoyllipoteichoic acid (n=24), linked, N-acetyl-D-glucosamine  (cytosol)

73. isoheptadecanoyl-glycerol-3-phosphate O-acyltransferase (rxn10205_c), EC 2.3.1.15
   Glycerol-3-phosphate + fa11coa => CoA + 1-isoheptadecanoyl-sn-glycerol 3-phosphate  (cytosol)

74. isoheptadecanoyl-1-acylglycerol-3-phosphate O-acyltransferase (rxn10214_c), EC 2.3.1.51
   fa11coa + 1-isoheptadecanoyl-sn-glycerol 3-phosphate => CoA + H+ + 1,2-diisoheptadecanoyl-sn-glycerol 3-phosphate  (cytosol)

75. isoheptadecanoyl-phosphatidate cytidylyltransferase (rxn10220_c), EC 2.7.7.41
   CTP + 1,2-diisoheptadecanoyl-sn-glycerol 3-phosphate <=> PPi + H+ + CDP-1,2-diisoheptadecanoylglycerol  (cytosol)
   Genes: 1590_._206_._peg_._2691

76. isoheptadecanoyl-CDPdiacylglycerol-serine O-phosphatidyltransferase (rxn10226_c), EC 2.7.8.8
   L-Serine + CDP-1,2-diisoheptadecanoylglycerol => CMP + 2 H+ + Diisoheptadecanoylphosphatidylserine  (cytosol)

77. isoheptadecanoyl-phosphatidylserine decarboxylase (rxn10232_c), EC 4.1.1.65
   2 H+ + Diisoheptadecanoylphosphatidylserine => CO2 + Diisoheptadecanoylphosphatidylethanolamine  (cytosol)

78. isoheptadecanoyl-phosphatidic acid phosphatase (rxn10238_c), EC 3.1.3.4
   H2O + 1,2-diisoheptadecanoyl-sn-glycerol 3-phosphate => Phosphate + H+ + 1,2-Diisoheptadecanoyl-sn-glycerol  (cytosol)

79. isoheptadecanoyl-UDP-glucosyltransferase (monoglucosyl) (rxn10283_c)
   UDP-glucose + 1,2-Diisoheptadecanoyl-sn-glycerol => UDP + Monoglucosyl-1,2 diisoheptadecanoylglycerol  (cytosol)

80. isoheptadecanoyl-UDP-glucosyltransferase (diglucosyl) (rxn10274_c)
   UDP-glucose + Monoglucosyl-1,2 diisoheptadecanoylglycerol => UDP + Diglucosyl-1,2 diisoheptadecanoylglycerol  (cytosol)

81. isoheptadecanoyl-lipoteichoic acid synthesis (n=24), linked, unsubstituted (rxn10292_c), EC 2.7.8.12
   24 CDPglycerol + Diglucosyl-1,2 diisoheptadecanoylglycerol => 24 CMP + 24 H+ + Isoheptadecanoyllipoteichoic acid (n=24), linked, unsubstituted  (cytosol)

82. isoheptadecanoyl-lipoteichoic acid synthesis (n=24), linked, glucose substituted (rxn10301_c), EC 2.4.1.52
   24 UDP-glucose + Isoheptadecanoyllipoteichoic acid (n=24), linked, unsubstituted <=> 24 UDP + Isoheptadecanoyllipoteichoic acid (n=24), linked, glucose substituted  (cytosol)
   Genes: 1590_._206_._peg_._612 or 1590_._206_._peg_._613 or 1590_._206_._peg_._614 or 1590_._206_._peg_._615 or 1590_._206_._peg_._621

83. isoheptadecanoyl-lipoteichoic acid synthesis (n=24), unlinked, D-alanine substituted (rxn10319_c)
   24 ATP + 24 D-Alanine + Isoheptadecanoyllipoteichoic acid (n=24), linked, unsubstituted => 24 PPi + 24 AMP + 48 H+ + Isoheptadecanoyllipoteichoic acid (n=24), linked, D-alanine substituted  (cytosol)
   Genes: 1590_._206_._peg_._2661

84. isoheptadecanoyl-lipoteichoic acid synthesis (n=24), linked, N-acetylglucosamine substituted (rxn10310_c), EC 2.7.8.-
   24 UDP-N-acetylglucosamine + Isoheptadecanoyllipoteichoic acid (n=24), linked, unsubstituted => 24 UDP + Isoheptadecanoyllipoteichoic acid (n=24), linked, N-acetyl-D-glucosamine  (cytosol)

85. anteisoheptadecanoyl-CDPdiacylglycerol-serine O-phosphatidyltransferase (rxn10227_c), EC 2.7.8.8
   L-Serine + CDP-1,2-dianteisoheptadecanoylglycerol => CMP + 2 H+ + Dianteisoheptadecanoylphosphatidylserine  (cytosol)

86. anteisoheptadecanoyl-phosphatidylserine decarboxylase (rxn10233_c), EC 4.1.1.65
   2 H+ + Dianteisoheptadecanoylphosphatidylserine => CO2 + Dianteisoheptadecanoylphosphatidylethanolamine  (cytosol)

87. anteisoheptadecanoyl-phosphatidic acid phosphatase (rxn10239_c), EC 3.1.3.4
   H2O + 1,2-dianteisoheptadecanoyl-sn-glycerol 3-phosphate => Phosphate + H+ + 1,2-Dianteisoheptadecanoyl-sn-glycerol  (cytosol)

88. anteisoheptadecanoyl-UDP-glucosyltransferase (monoglucosyl) (rxn10284_c)
   UDP-glucose + 1,2-Dianteisoheptadecanoyl-sn-glycerol => UDP + Monoglucosyl-1,2 dianteisoheptadecanoylglycerol  (cytosol)

89. anteisoheptadecanoyl-UDP-glucosyltransferase (diglucosyl) (rxn10275_c)
   UDP-glucose + Monoglucosyl-1,2 dianteisoheptadecanoylglycerol => UDP + Diglucosyl-1,2 dianteisoheptadecanoylglycerol  (cytosol)

90. anteisoheptadecanoyl-lipoteichoic acid synthesis (n=24), linked, unsubstituted (rxn10293_c), EC 2.7.8.12
   24 CDPglycerol + Diglucosyl-1,2 dianteisoheptadecanoylglycerol => 24 CMP + 24 H+ + Anteisoheptadecanoyllipoteichoic acid (n=24), linked, unsubstituted  (cytosol)

91. anteisoheptadecanoyl-lipoteichoic acid synthesis (n=24), linked, glucose substituted (rxn10302_c), EC 2.4.1.52
   24 UDP-glucose + Anteisoheptadecanoyllipoteichoic acid (n=24), linked, unsubstituted <=> 24 UDP + Anteisoheptadecanoyllipoteichoic acid (n=24), linked, glucose substituted  (cytosol)
   Genes: 1590_._206_._peg_._612 or 1590_._206_._peg_._613 or 1590_._206_._peg_._614 or 1590_._206_._peg_._615 or 1590_._206_._peg_._621

92. anteisoheptadecanoyl-lipoteichoic acid synthesis (n=24), unlinked, D-alanine substituted (rxn10320_c)
   24 ATP + 24 D-Alanine + Anteisoheptadecanoyllipoteichoic acid (n=24), linked, unsubstituted => 24 PPi + 24 AMP + 48 H+ + Anteisoheptadecanoyllipoteichoic acid (n=24), linked, D-alanine substituted  (cytosol)
   Genes: 1590_._206_._peg_._2661

93. anteisoheptadecanoyl-lipoteichoic acid synthesis (n=24), linked, N-acetylglucosamine substituted (rxn10311_c), EC 2.7.8.-
   24 UDP-N-acetylglucosamine + Anteisoheptadecanoyllipoteichoic acid (n=24), linked, unsubstituted => 24 UDP + Anteisoheptadecanoyllipoteichoic acid (n=24), linked, N-acetyl-D-glucosamine  (cytosol)

94. 12-methyl-tetra-decanoyl-ACP:[acyl-carrier-protein] transferase (rxn05451_c), EC 2.3.1.0
   CoA + 2 H+ + 12-methyl-tetra-decanoyl-ACP <=> fa4coa + ACP  (cytosol)
   Genes: 1590_._206_._peg_._297

95. 12-methyl-tridecanoyl-ACP:[acyl-carrier-protein] transferase (rxn05455_c), EC 2.3.1.0
   CoA + 2 H+ + 12-methyl-tridecanoyl-ACP <=> fa1coa + ACP  (cytosol)
   Genes: 1590_._206_._peg_._297

96. 15-methyl-hexa-decanoyl-ACP:[acyl-carrier-protein] transferase (rxn05454_c), EC 2.3.1.0
   CoA + 2 H+ + 15-methyl-hexa-decanoyl-ACP <=> fa11coa + ACP  (cytosol)
   Genes: 1590_._206_._peg_._297

97. 14-methyl-pentadecanoyl-ACP:[acyl-carrier-protein] transferase (rxn05456_c), EC 2.3.1.0
   CoA + 2 H+ + 14-methyl-pentadecanoyl-ACP <=> fa6coa + ACP  (cytosol)
   Genes: 1590_._206_._peg_._297

98. 3-methylbutanoyl-CoA:[acyl-carrier-protein] transferase (rxn05383_c), EC 2.3.1.0
   Isovaleryl-CoA + ACP <=> CoA + H+ + isovaleryl-ACP  (cytosol)
   Genes: 1590_._206_._peg_._297

99. 3-methylbutanoyl-ACP:malonyl-[acyl-carrier-protein] C-acyltransferase (decarboxylating) (rxn05384_c), EC 2.3.1.0
   Malonyl-acyl-carrierprotein- + isovaleryl-ACP => CO2 + ACP + 5-methyl-3-oxo-hexanoyl-ACP  (cytosol)
   Genes: (1590_._206_._peg_._2919 or 1590_._206_._peg_._295) and 1590_._206_._peg_._299

100. 5-methyl-3-oxo-hexanoyl-ACP:NADP+ oxidoreductase (rxn05385_c), EC 1.1.1.0
   NADPH + H+ + 5-methyl-3-oxo-hexanoyl-ACP => NADP + 5-methyl-3-hydroxy-hexanoyl-ACP  (cytosol)

101. 5-methyl-3-hydroxy-hexanoyl-ACP hydro-lyase (rxn05386_c), EC 4.2.1.0
   5-methyl-3-hydroxy-hexanoyl-ACP => H2O + 5-methyl-trans-hex-2-enoyl-ACP  (cytosol)

102. 5-methyl-trans-hex-2-enoyl-ACP:NAD+ oxidoreductase (A-specific) (rxn05439_c), EC 1.3.1.0
   NADH + H+ + 5-methyl-trans-hex-2-enoyl-ACP => NAD + 5-methyl-hexanoyl-ACP  (cytosol)
   Genes: 1590_._206_._peg_._305

103. 5-methyl-hexanoyl-ACP:malonyl-[acyl-carrier-protein] C-acyltransferase (decarboxylating) (rxn05388_c), EC 2.3.1.0
   Malonyl-acyl-carrierprotein- + 5-methyl-hexanoyl-ACP => CO2 + ACP + 7-methyl-3-oxo-octanoyl-ACP  (cytosol)
   Genes: (1590_._206_._peg_._2919 or 1590_._206_._peg_._295) and 1590_._206_._peg_._299

104. 7-methyl-3-oxo-octanoyl-ACP:NADP+ oxidoreductase (rxn05389_c), EC 1.1.1.0
   NADPH + H+ + 7-methyl-3-oxo-octanoyl-ACP => NADP + 7-methyl-3-hydroxy-octanoyl-ACP  (cytosol)

105. 7-methyl-3-hydroxy-octanoyl-ACP hydro-lyase (rxn05390_c), EC 4.2.1.0
   7-methyl-3-hydroxy-octanoyl-ACP => H2O + 7-methyl-trans-oct-2-enoyl-ACP  (cytosol)

106. 7-methyl-trans-oct-2-enoyl-ACP:NAD+ oxidoreductase (A-specific) (rxn05440_c), EC 1.3.1.0
   NADH + H+ + 7-methyl-trans-oct-2-enoyl-ACP => NAD + 7-methyl-octanoyl-ACP  (cytosol)
   Genes: 1590_._206_._peg_._305

107. 7-methyl-octanoyl-ACP:malonyl-[acyl-carrier-protein] C-acyltransferase (decarboxylating) (rxn05392_c), EC 2.3.1.0
   Malonyl-acyl-carrierprotein- + 7-methyl-octanoyl-ACP => CO2 + ACP + 9-methyl-3-oxo-decanoyl-ACP  (cytosol)
   Genes: (1590_._206_._peg_._2919 or 1590_._206_._peg_._295) and 1590_._206_._peg_._299

108. 9-methyl-3-oxo-decanoyl-ACP:NADP+ oxidoreductase (rxn05393_c), EC 1.1.1.0
   NADPH + H+ + 9-methyl-3-oxo-decanoyl-ACP => NADP + 9-methyl-3-hydroxy-decanoyl-ACP  (cytosol)

109. 9-methyl-3-hydroxy-decanoyl-ACP hydro-lyase (rxn05394_c), EC 4.2.1.0
   9-methyl-3-hydroxy-decanoyl-ACP => H2O + 9-methyl-trans-dec-2-enoyl-ACP  (cytosol)

110. 9-methyl-trans-dec-2-enoyl-ACP:NAD+ oxidoreductase (A-specific) (rxn05441_c), EC 1.3.1.0
   NADH + H+ + 9-methyl-trans-dec-2-enoyl-ACP => NAD + 9-methyl-decanoyl-ACP  (cytosol)
   Genes: 1590_._206_._peg_._305

111. 9-methyl-decanoyl-ACP:malonyl-[acyl-carrier-protein] C-acyltransferase (decarboxylating) (rxn05396_c), EC 2.3.1.0
   Malonyl-acyl-carrierprotein- + 9-methyl-decanoyl-ACP => CO2 + ACP + 11-methyl-3-oxo-dodecanoyl-ACP  (cytosol)
   Genes: (1590_._206_._peg_._2919 or 1590_._206_._peg_._295) and 1590_._206_._peg_._299

112. 11-methyl-3-oxo-dodecanoyl-ACP:NADP+ oxidoreductase (rxn05397_c), EC 1.1.1.0
   NADPH + H+ + 11-methyl-3-oxo-dodecanoyl-ACP => NADP + 11-methyl-3-hydroxy-dodecanoyl-ACP  (cytosol)

113. 11-methyl-3-hydroxy-dodecanoyl-ACP hydro-lyase (rxn05398_c), EC 4.2.1.0
   11-methyl-3-hydroxy-dodecanoyl-ACP => H2O + 11-methyl-trans-dodec-2-enoyl-ACP  (cytosol)

114. 11-methyl-trans-dodec-2-enoyl-ACP:NAD+ oxidoreductase (A-specific) (rxn05442_c), EC 1.3.1.0
   NADH + H+ + 11-methyl-trans-dodec-2-enoyl-ACP => NAD + 11-methyl-dodecanoyl-ACP  (cytosol)
   Genes: 1590_._206_._peg_._305

115. 11-methyl-dodecanoyl-ACP:malonyl-[acyl-carrier-protein] C-acyltransferase (decarboxylating) (rxn05400_c), EC 2.3.1.0
   Malonyl-acyl-carrierprotein- + 11-methyl-dodecanoyl-ACP => CO2 + ACP + 13-methyl-3-oxo-tetra-decanoyl-ACP  (cytosol)
   Genes: (1590_._206_._peg_._2919 or 1590_._206_._peg_._295) and 1590_._206_._peg_._299

116. 13-methyl-3-oxo-tetra-decanoyl-ACP:NADP+ oxidoreductase (rxn05401_c), EC 1.1.1.0
   NADPH + H+ + 13-methyl-3-oxo-tetra-decanoyl-ACP => NADP + 13-methyl-3-hydroxy-tetra-decanoyl-ACP  (cytosol)

117. 13-methyl-3-hydroxy-tetra-decanoyl-ACP hydro-lyase (rxn05402_c), EC 4.2.1.0
   13-methyl-3-hydroxy-tetra-decanoyl-ACP => H2O + 13-methyl-trans-tetra-dec-2-enoyl-ACP  (cytosol)

118. 13-methyl-trans-tetra-dec-2-enoyl-ACP:NAD+ oxidoreductase (A-specific) (rxn05443_c), EC 1.3.1.0
   NADH + H+ + 13-methyl-trans-tetra-dec-2-enoyl-ACP => NAD + 13-methyl-tetra-decanoyl-ACP  (cytosol)
   Genes: 1590_._206_._peg_._305

119. 13-methyl-tetra-decanoyl-ACP:malonyl-[acyl-carrier-protein] C-acyltransferase (decarboxylating) (rxn05404_c), EC 2.3.1.0
   Malonyl-acyl-carrierprotein- + 13-methyl-tetra-decanoyl-ACP => CO2 + ACP + 15-methyl-3-oxo-hexa-decanoyl-ACP  (cytosol)
   Genes: (1590_._206_._peg_._2919 or 1590_._206_._peg_._295) and 1590_._206_._peg_._299

120. 15-methyl-3-oxo-hexa-decanoyl-ACP:NADP+ oxidoreductase (rxn05405_c), EC 1.1.1.0
   NADPH + H+ + 15-methyl-3-oxo-hexa-decanoyl-ACP => NADP + 15-methyl-3-hydroxy-hexa-decanoyl-ACP  (cytosol)

121. 15-methyl-3-hydroxy-hexa-decanoyl-ACP hydro-lyase (rxn05406_c), EC 4.2.1.0
   15-methyl-3-hydroxy-hexa-decanoyl-ACP => H2O + 15-methyl-trans-hexa-dec-2-enoyl-ACP  (cytosol)

122. 15-methyl-trans-hexa-dec-2-enoyl-ACP:NAD+ oxidoreductase (A-specific) (rxn05444_c), EC 1.3.1.0
   NADH + H+ + 15-methyl-trans-hexa-dec-2-enoyl-ACP => NAD + 15-methyl-hexa-decanoyl-ACP  (cytosol)
   Genes: 1590_._206_._peg_._305

123. 4-methyl-3-oxo-hexanoyl-ACP:NADP+ oxidoreductase (rxn05360_c), EC 1.1.1.0
   NADPH + H+ + 4-methyl-3-oxo-hexanoyl-ACP => NADP + 4-methyl-3-hydroxy-hexanoyl-ACP  (cytosol)

124. 4-methyl-3-hydroxy-hexanoyl-ACP hydro-lyase (rxn05361_c), EC 4.2.1.0
   4-methyl-3-hydroxy-hexanoyl-ACP => H2O + 4-methyl-trans-hex-2-enoyl-ACP  (cytosol)

125. 4-methyl-trans-hex-2-enoyl-ACP:NAD+ oxidoreductase (A-specific) (rxn05433_c), EC 1.3.1.0
   NADH + H+ + 4-methyl-trans-hex-2-enoyl-ACP => NAD + 4-methyl-hexanoyl-ACP  (cytosol)
   Genes: 1590_._206_._peg_._305

126. 4-methyl-hexanoyl-ACP:malonyl-[acyl-carrier-protein] C-acyltransferase (decarboxylating) (rxn05363_c), EC 2.3.1.0
   Malonyl-acyl-carrierprotein- + 4-methyl-hexanoyl-ACP => CO2 + ACP + 6-methyl-3-oxo-octanoyl-ACP  (cytosol)
   Genes: (1590_._206_._peg_._2919 or 1590_._206_._peg_._295) and 1590_._206_._peg_._299

127. 6-methyl-3-oxo-octanoyl-ACP:NADP+ oxidoreductase (rxn05364_c), EC 1.1.1.0
   NADPH + H+ + 6-methyl-3-oxo-octanoyl-ACP => NADP + 6-methyl-3-hydroxy-octanoyl-ACP  (cytosol)

128. 6-methyl-3-hydroxy-octanoyl-ACP hydro-lyase (rxn05365_c), EC 4.2.1.0
   6-methyl-3-hydroxy-octanoyl-ACP => H2O + 6-methyl-trans-oct-2-enoyl-ACP  (cytosol)

129. 6-methyl-trans-oct-2-enoyl-ACP:NAD+ oxidoreductase (A-specific) (rxn05434_c), EC 1.3.1.0
   NADH + H+ + 6-methyl-trans-oct-2-enoyl-ACP => NAD + 6-methyl-octanoyl-ACP  (cytosol)
   Genes: 1590_._206_._peg_._305

130. 6-methyl-octanoyl-ACP:malonyl-[acyl-carrier-protein] C-acyltransferase (decarboxylating) (rxn05367_c), EC 2.3.1.0
   Malonyl-acyl-carrierprotein- + 6-methyl-octanoyl-ACP => CO2 + ACP + 8-methyl-3-oxo-decanoyl-ACP  (cytosol)
   Genes: (1590_._206_._peg_._2919 or 1590_._206_._peg_._295) and 1590_._206_._peg_._299

131. 8-methyl-3-oxo-decanoyl-ACP:NADP+ oxidoreductase (rxn05368_c), EC 1.1.1.0
   NADPH + H+ + 8-methyl-3-oxo-decanoyl-ACP => NADP + 8-methyl-3-hydroxy-decanoyl-ACP  (cytosol)

132. 8-methyl-3-hydroxy-decanoyl-ACP hydro-lyase (rxn05369_c), EC 4.2.1.0
   8-methyl-3-hydroxy-decanoyl-ACP => H2O + 8-methyl-trans-dec-2-enoyl-ACP  (cytosol)

133. 8-methyl-trans-dec-2-enoyl-ACP:NAD+ oxidoreductase (A-specific) (rxn05435_c), EC 1.3.1.0
   NADH + H+ + 8-methyl-trans-dec-2-enoyl-ACP => NAD + 8-methyl-decanoyl-ACP  (cytosol)
   Genes: 1590_._206_._peg_._305

134. 8-methyl-decanoyl-ACP:malonyl-[acyl-carrier-protein] C-acyltransferase (decarboxylating) (rxn05371_c), EC 2.3.1.0
   Malonyl-acyl-carrierprotein- + 8-methyl-decanoyl-ACP => CO2 + ACP + 10-methyl-3-oxo-dodecanoyl-ACP  (cytosol)
   Genes: (1590_._206_._peg_._2919 or 1590_._206_._peg_._295) and 1590_._206_._peg_._299

135. 10-methyl-3-oxo-dodecanoyl-ACP:NADP+ oxidoreductase (rxn05372_c), EC 1.1.1.0
   NADPH + H+ + 10-methyl-3-oxo-dodecanoyl-ACP => NADP + 10-methyl-3-hydroxy-dodecanoyl-ACP  (cytosol)

136. 10-methyl-3-hydroxy-dodecanoyl-ACP hydro-lyase (rxn05373_c), EC 4.2.1.0
   10-methyl-3-hydroxy-dodecanoyl-ACP => H2O + 10-methyl-trans-dodec-2-enoyl-ACP  (cytosol)

137. 10-methyl-trans-dodec-2-enoyl-ACP:NAD+ oxidoreductase (A-specific) (rxn05436_c), EC 1.3.1.0
   NADH + H+ + 10-methyl-trans-dodec-2-enoyl-ACP => NAD + 10-methyl-dodecanoyl-ACP  (cytosol)
   Genes: 1590_._206_._peg_._305

138. 10-methyl-dodecanoyl-ACP:malonyl-[acyl-carrier-protein] C-acyltransferase (decarboxylating) (rxn05375_c), EC 2.3.1.0
   Malonyl-acyl-carrierprotein- + 10-methyl-dodecanoyl-ACP => CO2 + ACP + 12-methyl-3-oxo-tetra-decanoyl-ACP  (cytosol)
   Genes: (1590_._206_._peg_._2919 or 1590_._206_._peg_._295) and 1590_._206_._peg_._299

139. 12-methyl-3-oxo-tetra-decanoyl-ACP:NADP+ oxidoreductase (rxn05376_c), EC 1.1.1.0
   NADPH + H+ + 12-methyl-3-oxo-tetra-decanoyl-ACP => NADP + 12-methyl-3-hydroxy-tetra-decanoyl-ACP  (cytosol)

140. 12-methyl-3-hydroxy-tetra-decanoyl-ACP hydro-lyase (rxn05377_c), EC 4.2.1.0
   12-methyl-3-hydroxy-tetra-decanoyl-ACP => H2O + 12-methyl-trans-tetra-dec-2-enoyl-ACP  (cytosol)

141. 12-methyl-trans-tetra-dec-2-enoyl-ACP:NAD+ oxidoreductase (A-specific) (rxn05437_c), EC 1.3.1.0
   NADH + H+ + 12-methyl-trans-tetra-dec-2-enoyl-ACP => NAD + 12-methyl-tetra-decanoyl-ACP  (cytosol)
   Genes: 1590_._206_._peg_._305

142. 12-methyl-tetra-decanoyl-ACP:malonyl-[acyl-carrier-protein] C-acyltransferase (decarboxylating) (rxn05379_c), EC 2.3.1.0
   Malonyl-acyl-carrierprotein- + 12-methyl-tetra-decanoyl-ACP => CO2 + ACP + 14-methyl-3-oxo-hexa-decanoyl-ACP  (cytosol)
   Genes: (1590_._206_._peg_._2919 or 1590_._206_._peg_._295) and 1590_._206_._peg_._299